Organism: Bos taurus
Category: Metabolic

Summary:
A triglyceride (TG, triacylglycerol, TAG, or triacylglyceride) is an ester derived from glycerol and three fatty acids. Triglycerides are the main constituents of body fat in humans and other animals, as well as vegetable fat. They are also present in the blood to enable the bidirectional transference of adipose fat and blood glucose from the liver, and are a major component of human skin oils (Wikipedia). De novo biosynthesis of triglycerides is also known as the phosphatidic acid pathway, and it is mainly associated with the liver and adipose tissue. All membrane-localized enzymes are coloured dark green in the image. First, dihydroxyacetone phosphate (or glycerone phosphate) from glycolysis is used by the cytosolic enzyme glycerol-3-phosphate dehydrogenase [NAD(+)] to synthesize sn-glycerol 3-phosphate. Second, the mitochondrial outer membrane enzyme glycerol-3-phosphate acyltransferase esterifies an acyl-group to the sn-1 position of sn-glycerol 3-phosphate to form 1-acyl-sn-glycerol 3-phosphate (lysophosphatidic acid or LPA). The next three steps are localized to the endoplasmic reticulum membrane. The enzyme 1-acyl-sn-glycerol-3-phosphate acyltransferase converts LPA into phosphatidic acid (1,2-diacyl-sn-glycerol 3-phosphate) by esterifying an acyl-group to the sn-2 position of the glycerol backbone. Next, magnesium-dependent phosphatidate phosphatase catalyzes the conversion of phosphatidic acid into diacylglycerol. Last, the enzyme diacylglycerol O-acyltransferase synthesizes triacylglycerol from diacylglycerol and a fatty acyl-CoA.

Proteins:
Glycerol-3-phosphate dehydrogenase [NAD(+)], cytoplasmic (GPD1, Q5EA88); Dihydroxyacetone phosphate acyltransferase (GNPAT, A4IF87); Lipin 1 (LPIN1, E1BPE8); Diacylglycerol O-acyltransferase 1 (DGAT1, Q8MK44); 1-acyl-sn-glycerol-3-phosphate acyltransferase alpha (AGPAT1, Q95JH2)

Metabolites:
Coenzyme A; DG(14:1(9Z)/18:0/0:0); Dihydroxyacetone phosphate; Eicosanoyl-CoA; Glycerol 3-phosphate; Hydrogen Ion; LPA(14:1(9Z)/0:0); Myristoleoyl-CoA; NAD; NADH; PA(14:1(9Z)/18:0); Phosphate; Stearoyl-CoA; TG(14:1(9Z)/18:0/20:0); Water

Reactions:
1. NADH + Dihydroxyacetone phosphate + Hydrogen Ion => NAD + Glycerol 3-phosphate; catalyst: Glycerol-3-phosphate dehydrogenase [NAD(+)], cytoplasmic (GPD1)
2. Myristoleoyl-CoA + Glycerol 3-phosphate => Coenzyme A + LPA(14:1(9Z)/0:0); catalyst: Dihydroxyacetone phosphate acyltransferase (GNPAT)
3. Transport: LPA(14:1(9Z)/0:0) [Mitochondrial Outer Membrane] => LPA(14:1(9Z)/0:0) [Endoplasmic Reticulum Membrane]
4. Stearoyl-CoA + LPA(14:1(9Z)/0:0) => Coenzyme A + PA(14:1(9Z)/18:0); catalyst: 1-acyl-sn-glycerol-3-phosphate acyltransferase alpha (AGPAT1)
5. Water + PA(14:1(9Z)/18:0) => DG(14:1(9Z)/18:0/0:0) + Phosphate; catalyst: Lipin 1 (LPIN1)
6. Eicosanoyl-CoA + DG(14:1(9Z)/18:0/0:0) => Coenzyme A + TG(14:1(9Z)/18:0/20:0); catalyst: Diacylglycerol O-acyltransferase 1 (DGAT1)

Linked pathways:
Glycolysis via Dihydroxyacetone phosphate

References:
PMID 8944226

Pathway: De Novo Triacylglycerol Biosynthesis TG(14:1(9Z)/18:0/20:0) (SMP0073200, PW074216)